Pathway: Carbon metabolism - Aliivibrio fischeri ES114
KEGG pathway vfi01200
Organism: Aliivibrio fischeri ES114 (Prokaryotes > Bacteria > other Gammaproteobacteria > Aliivibrio)
The steps and any description are KEGG's general ones. This genome's genes are matched to them by orthology.
Class: Pathway map

Carbon metabolism is the most basic aspect of life. This map presents an overall view of central carbon metabolism, where the number of carbons is shown for each compound denoted by a circle, excluding a cofactor (CoA, CoM, THF, or THMPT) that is replaced by an asterisk. The map contains carbon utilization pathways of glycolysis (map00010), pentose phosphate pathway (map00030), and citrate cycle (map00020), and six known carbon fixation pathways (map00710 and map00720) as well as some pathways of methane metabolism (map00680). The six carbon fixation pathways are: (1) reductive pentose phosphate cycle (Calvin cycle) in plants and cyanobacteria that perform oxygenic photosynthesis, (2) reductive citrate cycle in photosynthetic green sulfur bacteria and some chemolithoautotrophs, (3) 3-hydroxypropionate bi-cycle in photosynthetic green nonsulfur bacteria, two variants of 4-hydroxybutyrate pathways in Crenarchaeota called (4) hydroxypropionate-hydroxybutyrate cycle and (5) dicarboxylate-hydroxybutyrate cycle, and (6) reductive acetyl-CoA pathway in methanogenic bacteria.

Pentose phosphate pathway (Pentose phosphate cycle) (module M00004, complete in this genome)
1) beta-D-Glucose 6-phosphate => D-Glucono-1,5-lactone 6-phosphate. beta-D-Glucose 6-phosphate + NADP+ <=> D-Glucono-1,5-lactone 6-phosphate + NADPH + H+ (R02736, EC 1.1.1.363, 1.1.1.49). Catalysed by glucose-6-phosphate 1-dehydrogenase: zwf (VF_A0468). Alternatively: beta-D-Glucose 6-phosphate + NAD+ <=> D-Glucono-1,5-lactone 6-phosphate + NADH + H+ (R10907, EC 1.1.1.363). Catalysed by glucose-6-phosphate 1-dehydrogenase: zwf.
2) D-Glucono-1,5-lactone 6-phosphate => 6-Phospho-D-gluconate. D-Glucono-1,5-lactone 6-phosphate + H2O <=> 6-Phospho-D-gluconate (R02035, EC 3.1.1.31). Catalysed by 6-phosphogluconolactonase: VF_A0469.
3) 6-Phospho-D-gluconate => D-Ribulose 5-phosphate. 6-Phospho-D-gluconate + NADP+ <=> D-Ribulose 5-phosphate + CO2 + NADPH + H+ (R01528, EC 1.1.1.44). Catalysed by 6-phosphogluconate dehydrogenase: gnd (VF_A0470). Alternatively: 6-Phospho-D-gluconate + NAD+ <=> D-Ribulose 5-phosphate + CO2 + NADH + H+ (R10221, EC 1.1.1.343). Catalysed by 6-phosphogluconate dehydrogenase: gnd.
4) D-Ribulose 5-phosphate <=> D-Xylulose 5-phosphate (R01529, EC 5.1.3.1). Catalysed by ribulose-phosphate 3-epimerase: rpe (VF_2288).
5) From the product of step 3: D-Ribulose 5-phosphate <=> D-Ribose 5-phosphate. D-Ribose 5-phosphate <=> D-Ribulose 5-phosphate (R01056, EC 5.3.1.6). Catalysed by ribose 5-phosphate isomerase A: rpiA (VF_2105).
6) D-Ribose 5-phosphate + D-Xylulose 5-phosphate <=> Sedoheptulose 7-phosphate + D-Glyceraldehyde 3-phosphate. Sedoheptulose 7-phosphate + D-Glyceraldehyde 3-phosphate <=> D-Ribose 5-phosphate + D-Xylulose 5-phosphate (R01641, EC 2.2.1.1). Catalysed by transketolase: tktA (VF_0440), tktB (VF_A0686).
7) Sedoheptulose 7-phosphate + D-Glyceraldehyde 3-phosphate <=> D-Erythrose 4-phosphate + D-Fructose 6-phosphate (R08575, EC 2.2.1.2). Catalysed by transaldolase: talB (VF_A0685).
8) D-Erythrose 4-phosphate + D-Xylulose 5-phosphate <=> D-Fructose 6-phosphate + D-Glyceraldehyde 3-phosphate. D-Fructose 6-phosphate + D-Glyceraldehyde 3-phosphate <=> D-Erythrose 4-phosphate + D-Xylulose 5-phosphate (R01067, EC 2.2.1.1). Catalysed by transketolase: tktA, tktB.
9) D-Fructose 6-phosphate <=> alpha-D-Glucose 6-phosphate. alpha-D-Glucose 6-phosphate <=> D-Fructose 6-phosphate (R13199, EC 5.3.1.9). Catalysed by glucose-6-phosphate isomerase: pgi (VF_0304).
10) alpha-D-Glucose 6-phosphate <=> beta-D-Glucose 6-phosphate (R02739, EC 5.3.1.9). Catalysed by glucose-6-phosphate isomerase: pgi.

Citrate cycle (TCA cycle, Krebs cycle) (module M00009, complete in this genome)
1) Acetyl-CoA + Oxaloacetate <=> Citrate. Citrate + CoA <=> Acetyl-CoA + H2O + Oxaloacetate (R00351, EC 2.3.3.1). Catalysed by citrate synthase: gltA (VF_0818).
2) Citrate => Isocitrate. Citrate <=> cis-Aconitate + H2O (R01325, EC 4.2.1.3). Catalysed by aconitate hydratase 2 / 2-methylisocitrate dehydratase: acnB (VF_2158). Then: Isocitrate <=> cis-Aconitate + H2O (R01900, EC 4.2.1.3). Catalysed by aconitate hydratase 2 / 2-methylisocitrate dehydratase: acnB. Alternatively: Citrate <=> Isocitrate (R01324, EC 4.2.1.3). Catalysed by aconitate hydratase 2 / 2-methylisocitrate dehydratase: acnB.
3) Isocitrate => 2-Oxoglutarate. Isocitrate + NADP+ <=> Oxalosuccinate + NADPH + H+ (R01899, EC 1.1.1.42). Catalysed by isocitrate dehydrogenase: VF_1775. Then: Oxalosuccinate <=> 2-Oxoglutarate + CO2 (R00268, EC 1.1.1.42). Catalysed by isocitrate dehydrogenase: VF_1775. Alternatively: Isocitrate + NADP+ <=> 2-Oxoglutarate + CO2 + NADPH + H+ (R00267, EC 1.1.1.42). Catalysed by isocitrate dehydrogenase: VF_1775.
4) 2-Oxoglutarate + Enzyme N6-(lipoyl)lysine => [Dihydrolipoyllysine-residue succinyltransferase] S-succinyldihydrolipoyllysine. 2-Oxoglutarate + Thiamin diphosphate <=> 3-Carboxy-1-hydroxypropyl-ThPP + CO2 (R00621, EC 1.2.4.2). Catalysed by 2-oxoglutarate dehydrogenase E1 component: sucA (VF_0823). Then: 3-Carboxy-1-hydroxypropyl-ThPP + Enzyme N6-(lipoyl)lysine <=> [Dihydrolipoyllysine-residue succinyltransferase] S-succinyldihydrolipoyllysine + Thiamin diphosphate (R03316, EC 1.2.4.2). Catalysed by 2-oxoglutarate dehydrogenase E1 component: sucA. Alternatively: 2-Oxoglutarate + Enzyme N6-(lipoyl)lysine <=> [Dihydrolipoyllysine-residue succinyltransferase] S-succinyldihydrolipoyllysine + CO2 (R01700, EC 1.2.4.2). Catalysed by 2-oxoglutarate dehydrogenase E1 component: sucA.
5) [Dihydrolipoyllysine-residue succinyltransferase] S-succinyldihydrolipoyllysine => Succinyl-CoA + Enzyme N6-(dihydrolipoyl)lysine. Succinyl-CoA + Enzyme N6-(dihydrolipoyl)lysine <=> CoA + [Dihydrolipoyllysine-residue succinyltransferase] S-succinyldihydrolipoyllysine (R02570, EC 2.3.1.61). Catalysed by 2-oxoglutarate dehydrogenase E2 component (dihydrolipoamide succinyltransferase): sucB (VF_0824).
6) Enzyme N6-(dihydrolipoyl)lysine => Enzyme N6-(lipoyl)lysine. Enzyme N6-(dihydrolipoyl)lysine + NAD+ <=> Enzyme N6-(lipoyl)lysine + NADH + H+ (R07618, EC 1.8.1.4). Catalysed by dihydrolipoyl dehydrogenase: lpd (VF_2178), VF_2301.
7) Succinyl-CoA <=> Succinate. ATP + Succinate + CoA <=> ADP + Orthophosphate + Succinyl-CoA (R00405, EC 6.2.1.5). Catalysed by succinyl-CoA synthetase alpha subunit: sucD (VF_0826); succinyl-CoA synthetase beta subunit: sucC (VF_0825).
8) Succinate <=> Fumarate. Quinone + Succinate <=> Hydroquinone + Fumarate (R02164, EC 1.3.5.1). Catalysed by succinate dehydrogenase flavoprotein subunit: sdhA (VF_0821); succinate dehydrogenase iron-sulfur subunit: sdhB (VF_0822); succinate dehydrogenase cytochrome b subunit: sdhC (VF_0819); succinate dehydrogenase membrane anchor subunit: sdhD (VF_0820); succinate dehydrogenase flavoprotein subunit: frdA (VF_2334); succinate dehydrogenase iron-sulfur subunit: frdB (VF_2335); succinate dehydrogenase subunit C: frdC (VF_2336); succinate dehydrogenase subunit D: frdD (VF_2337).
9) Fumarate <=> (S)-Malate. (S)-Malate <=> Fumarate + H2O (R01082, EC 4.2.1.2). Catalysed by fumarate hydratase, class I: fumB (VF_1180).
10) (S)-Malate <=> Oxaloacetate. (S)-Malate + NAD+ <=> Oxaloacetate + NADH + H+ (R00342, EC 1.1.1.37). Catalysed by malate dehydrogenase: mdh (VF_0276).

Glycolysis, core module involving three-carbon compounds (module M00002, complete in this genome)
1) Glycerone phosphate <=> D-Glyceraldehyde 3-phosphate. D-Glyceraldehyde 3-phosphate <=> Glycerone phosphate (R01015, EC 5.3.1.1). Catalysed by triosephosphate isomerase (TIM): tpiA (VF_0206).
2) D-Glyceraldehyde 3-phosphate <=> 3-Phospho-D-glyceroyl phosphate. D-Glyceraldehyde 3-phosphate + Orthophosphate + NAD+ <=> 3-Phospho-D-glyceroyl phosphate + NADH + H+ (R01061, EC 1.2.1.12). Catalysed by glyceraldehyde 3-phosphate dehydrogenase (phosphorylating): gapA (VF_0913).
3) 3-Phospho-D-glyceroyl phosphate <=> 3-Phospho-D-glycerate. ATP + 3-Phospho-D-glycerate <=> ADP + 3-Phospho-D-glyceroyl phosphate (R01512, EC 2.7.2.3). Catalysed by phosphoglycerate kinase: pgk (VF_0442).
4) 3-Phospho-D-glycerate <=> 2-Phospho-D-glycerate. 2-Phospho-D-glycerate <=> 3-Phospho-D-glycerate (R01518, EC 5.4.2.12). Catalysed by 2,3-bisphosphoglycerate-independent phosphoglycerate mutase: gpmM (VF_0202).
5) 2-Phospho-D-glycerate <=> Phosphoenolpyruvate. 2-Phospho-D-glycerate <=> Phosphoenolpyruvate + H2O (R00658, EC 4.2.1.11). Catalysed by enolase 1/2/3: eno (VF_2075).
6) Phosphoenolpyruvate => Pyruvate. ATP + Pyruvate <=> ADP + Phosphoenolpyruvate (R00200, EC 2.7.1.40). Catalysed by pyruvate kinase: pykF (VF_2258), pykA (VF_A0494).

Glyoxylate cycle (module M00012, complete in this genome)
1) Acetyl-CoA + Oxaloacetate <=> Citrate. Reaction R00351 (gltA), as in step 1 of module M00009.
2) Citrate => cis-Aconitate. Reaction R01325 (acnB), as in step 2 of module M00009.
3) cis-Aconitate => Isocitrate. Reaction R01900 (acnB), as in step 2 of module M00009.
4) Isocitrate => Glyoxylate. Isocitrate <=> Succinate + Glyoxylate (R00479, EC 4.1.3.1). Catalysed by isocitrate/methylisocitrate lyase: aceA (VF_1972).
5) Acetyl-CoA + Glyoxylate <=> (S)-Malate. (S)-Malate + CoA <=> Acetyl-CoA + H2O + Glyoxylate (R00472, EC 2.3.3.9). Catalysed by malate synthase: aceB (VF_1973).
6) (S)-Malate <=> Oxaloacetate. Reaction R00342 (mdh), as in step 10 of module M00009.

Glycine cleavage system (module M00621, complete in this genome)
1) Glycine + Lipoylprotein <=> [Protein]-S8-aminomethyldihydrolipoyllysine + CO2 (R03425, EC 1.4.4.2). Catalysed by glycine cleavage system P protein (glycine dehydrogenase): gcvP (VF_A0703).
2) [Protein]-S8-aminomethyldihydrolipoyllysine + Tetrahydrofolate <=> Dihydrolipoylprotein + 5,10-Methylenetetrahydrofolate + Ammonia (R04125, EC 2.1.2.10). Catalysed by glycine cleavage system T protein (aminomethyltransferase): gcvT (VF_A0700).
3) Dihydrolipoylprotein => Lipoylprotein. Dihydrolipoylprotein + NAD+ <=> Lipoylprotein + NADH + H+ (R03815, EC 1.8.1.4). Catalysed by dihydrolipoyl dehydrogenase: lpd, VF_2301.
4) From the substrate of step 2: Glycine + Tetrahydrofolate => Ammonia + 5,10-Methylenetetrahydrofolate. Glycine + Tetrahydrofolate + NAD+ <=> 5,10-Methylenetetrahydrofolate + Ammonia + CO2 + NADH + H+ (R01221, EC 1.4.1.27). Catalysed by glycine cleavage system P protein (glycine dehydrogenase): gcvP; dihydrolipoyl dehydrogenase: lpd, VF_2301; glycine cleavage system T protein (aminomethyltransferase): gcvT; glycine cleavage system H protein: gcvH (VF_A0702).

Serine biosynthesis, glycerate-3P => serine (module M00020, complete in this genome)
1) 3-Phospho-D-glycerate => 3-Phosphonooxypyruvate. 3-Phospho-D-glycerate + NAD+ <=> 3-Phosphonooxypyruvate + NADH + H+ (R01513, EC 1.1.1.95). Catalysed by D-3-phosphoglycerate dehydrogenase / 2-oxoglutarate reductase: serA (VF_2106).
2) 3-Phosphonooxypyruvate => O-Phospho-L-serine. O-Phospho-L-serine + 2-Oxoglutarate <=> 3-Phosphonooxypyruvate + L-Glutamate (R04173, EC 2.6.1.52). Catalysed by phosphoserine aminotransferase: serC (VF_0899).
3) O-Phospho-L-serine => L-Serine. O-Phospho-L-serine + H2O <=> L-Serine + Orthophosphate (R00582, EC 3.1.3.3). Catalysed by phosphoserine phosphatase: serB (VF_0509).

Cysteine biosynthesis, serine => cysteine (module M00021, complete in this genome)
1) L-Serine => O-Acetyl-L-serine. L-Serine + Acetyl-CoA <=> O-Acetyl-L-serine + CoA (R00586, EC 2.3.1.30). Catalysed by serine O-acetyltransferase: cysE (VF_2347).
2) O-Acetyl-L-serine + Hydrogen sulfide => L-Cysteine. O-Acetyl-L-serine + Hydrogen sulfide <=> L-Cysteine + Acetate (R00897, EC 2.5.1.47). Catalysed by cysteine synthase: VF_1579, cysK (VF_1893).

Phosphate acetyltransferase-acetate kinase pathway, acetyl-CoA => acetate (module M00579, complete in this genome)
1) Acetyl-CoA <=> Acetyl phosphate. Acetyl-CoA + Orthophosphate <=> CoA + Acetyl phosphate (R00230, EC 2.3.1.8). Catalysed by phosphate acetyltransferase: pta (VF_0836).
2) Acetyl phosphate <=> Acetate. ATP + Acetate <=> ADP + Acetyl phosphate (R00315, EC 2.7.2.1). Catalysed by acetate kinase: ackA (VF_0837), ackA2 (VF_A0794).

Reductive pentose phosphate cycle (Calvin cycle) (module M00165, partly present)
1) CO2 + D-Ribulose 1,5-bisphosphate => 3-Phospho-D-glycerate. Reaction R00024. No gene is listed for this step.
2) 3-Phospho-D-glycerate <=> 3-Phospho-D-glyceroyl phosphate. Reaction R01512 (pgk), as in step 3 of module M00002.
3) 3-Phospho-D-glyceroyl phosphate <=> D-Glyceraldehyde 3-phosphate. Reaction R01061 (gapA), as in step 2 of module M00002.
4) D-Glyceraldehyde 3-phosphate <=> Glycerone phosphate. Reaction R01015 (tpiA), as in step 1 of module M00002.
5) D-Glyceraldehyde 3-phosphate + Glycerone phosphate <=> D-Fructose 1,6-bisphosphate. D-Fructose 1,6-bisphosphate <=> Glycerone phosphate + D-Glyceraldehyde 3-phosphate (R01068, EC 4.1.2.13). Catalysed by fructose-bisphosphate aldolase, class II: fbaA (VF_0443).
6) D-Fructose 1,6-bisphosphate => D-Fructose 6-phosphate. D-Fructose 1,6-bisphosphate + H2O <=> D-Fructose 6-phosphate + Orthophosphate (R00762, EC 3.1.3.11). Catalysed by fructose-1,6-bisphosphatase II: glpX (VF_0209); fructose-1,6-bisphosphatase I: fbp (VF_0264).
7) D-Fructose 6-phosphate + D-Glyceraldehyde 3-phosphate <=> D-Erythrose 4-phosphate + D-Xylulose 5-phosphate. Reaction R01067 (tktA, tktB), as in step 8 of module M00004.
8) D-Erythrose 4-phosphate + Glycerone phosphate => Sedoheptulose 1,7-bisphosphate. Sedoheptulose 1,7-bisphosphate <=> Glycerone phosphate + D-Erythrose 4-phosphate (R01829, EC 4.1.2.13). Catalysed by fructose-bisphosphate aldolase, class II: fbaA.
9) From the product of step 7: D-Erythrose 4-phosphate + D-Fructose 6-phosphate <=> Sedoheptulose 7-phosphate + D-Glyceraldehyde 3-phosphate. Reaction R08575 (talB), as in step 7 of module M00004.
10) From the product of step 8: Sedoheptulose 1,7-bisphosphate => Sedoheptulose 7-phosphate. Reaction R01845. No gene is listed for this step.
11) Sedoheptulose 7-phosphate + D-Glyceraldehyde 3-phosphate <=> D-Ribose 5-phosphate + D-Xylulose 5-phosphate. Reaction R01641 (tktA, tktB), as in step 6 of module M00004.
12) D-Ribose 5-phosphate <=> D-Ribulose 5-phosphate. Reaction R01056 (rpiA), as in step 5 of module M00004.
13) From the product of step 11: D-Xylulose 5-phosphate <=> D-Ribulose 5-phosphate. Reaction R01529 (rpe), as in step 4 of module M00004.
14) D-Ribulose 5-phosphate => D-Ribulose 1,5-bisphosphate. ATP + D-Ribulose 5-phosphate <=> ADP + D-Ribulose 1,5-bisphosphate (R01523, EC 2.7.1.19). Catalysed by phosphoribulokinase: prkB (VF_0214).

Photorespiration (module M00532, partly present)
1) D-Ribulose 1,5-bisphosphate => 2-Phosphoglycolate + 3-Phospho-D-glycerate. Reaction R03140. No gene is listed for this step.
2) 2-Phosphoglycolate => Glycolate. Reaction R01334. No gene is listed for this step.
3) Glycolate + Oxygen => Glyoxylate + Hydrogen peroxide. Reaction R00475. No gene is listed for this step.
4) Hydrogen peroxide => Oxygen. 2 Hydrogen peroxide <=> Oxygen + 2 H2O (R00009, EC 1.11.1.6). Catalysed by catalase: katA (VF_A0009).
5) From the product of step 3: Glyoxylate + L-Glutamate => 2-Oxoglutarate + Glycine. Glycine + 2-Oxoglutarate <=> Glyoxylate + L-Glutamate (R00372, EC 2.6.1.44). Catalysed by alanine-glyoxylate transaminase / serine-glyoxylate transaminase / serine-pyruvate transaminase: VF_0339.
- Alternative to step 5: Glyoxylate => Glycine. L-Alanine + Glyoxylate <=> Pyruvate + Glycine (R00369, EC 2.6.1.44). Catalysed by alanine-glyoxylate transaminase / serine-glyoxylate transaminase / serine-pyruvate transaminase: VF_0339.
6) Glycine => L-Serine. 5,10-Methylenetetrahydrofolate + Glycine + H2O <=> Tetrahydrofolate + L-Serine (R00945, EC 2.1.2.1). Catalysed by glycine hydroxymethyltransferase: glyA (VF_0695).
7) L-Serine + Glyoxylate <=> Hydroxypyruvate + Glycine (R00588, EC 2.6.1.45). Catalysed by alanine-glyoxylate transaminase / serine-glyoxylate transaminase / serine-pyruvate transaminase: VF_0339.
8) Hydroxypyruvate => D-Glycerate. Reaction R01388 or R01392. No gene is listed for this step.
9) D-Glycerate => 3-Phospho-D-glycerate. Reaction R01514. No gene is listed for this step.
10) From the product of step 7: Glycine => Ammonia. Reaction R01221 (gcvP, lpd, VF_2301, gcvT, gcvH), as in step 4 of module M00621.

Semi-phosphorylative Entner-Doudoroff pathway, gluconate => glycerate-3P (module M00308, partly present)
1) D-Gluconic acid => 2-Dehydro-3-deoxy-D-gluconate. Reaction R01538. No gene is listed for this step.
2) 2-Dehydro-3-deoxy-D-gluconate => 2-Dehydro-3-deoxy-6-phospho-D-gluconate. ATP + 2-Dehydro-3-deoxy-D-gluconate <=> ADP + 2-Dehydro-3-deoxy-6-phospho-D-gluconate (R01541, EC 2.7.1.45). Catalysed by 2-dehydro-3-deoxygluconokinase: kdgK (VF_A0988).
3) 2-Dehydro-3-deoxy-6-phospho-D-gluconate <=> D-Glyceraldehyde 3-phosphate + Pyruvate (R05605, EC 4.1.2.14). Catalysed by 2-dehydro-3-deoxyphosphogluconate aldolase / (4S)-4-hydroxy-2-oxoglutarate aldolase: eda (VF_0090), VF_A0987.
4) D-Glyceraldehyde 3-phosphate <=> 3-Phospho-D-glyceroyl phosphate. Reaction R01061 (gapA), as in step 2 of module M00002.
5) 3-Phospho-D-glyceroyl phosphate <=> 3-Phospho-D-glycerate. Reaction R01512 (pgk), as in step 3 of module M00002.

C4-dicarboxylic acid cycle, phosphoenolpyruvate carboxykinase type (module M00170, partly present)
1) Phosphoenolpyruvate => Oxaloacetate. Orthophosphate + Oxaloacetate <=> H2O + Phosphoenolpyruvate + CO2 (R00345, EC 4.1.1.31). Catalysed by phosphoenolpyruvate carboxylase: ppc (VF_2308).
2) Oxaloacetate <=> L-Aspartate. Reaction R00355. No gene is listed for this step.
3) L-Aspartate <=> Oxaloacetate. Reaction R00355. No gene is listed for this step.
4) Oxaloacetate => Phosphoenolpyruvate. ATP + Oxaloacetate <=> ADP + Phosphoenolpyruvate + CO2 (R00341, EC 4.1.1.49). Catalysed by phosphoenolpyruvate carboxykinase (ATP): pck (VF_2478).

Further reactions
- Acetyl-CoA => Malonyl-CoA. ATP + Acetyl-CoA + HCO3- <=> ADP + Orthophosphate + Malonyl-CoA (R00742, EC 6.4.1.2). Catalysed by acetyl-CoA carboxylase, biotin carboxylase subunit: accC (VF_2387); acetyl-CoA carboxylase carboxyl transferase subunit alpha: accA (VF_1946); acetyl-CoA carboxylase carboxyl transferase subunit beta: accD (VF_1695); acetyl-CoA carboxylase biotin carboxyl carrier protein: accB (VF_2386).
- 3-Hydroxypropionyl-CoA => Propenoyl-CoA. 3-Hydroxypropionyl-CoA <=> Propenoyl-CoA + H2O (R03045, EC 4.2.1.17). Catalysed by 3-hydroxyacyl-CoA dehydrogenase / enoyl-CoA hydratase / 3-hydroxybutyryl-CoA epimerase: fadJ (VF_1810); 3-hydroxyacyl-CoA dehydrogenase / enoyl-CoA hydratase / 3-hydroxybutyryl-CoA epimerase / enoyl-CoA isomerase: fadB (VF_0025).
- Crotonoyl-CoA <=> (S)-3-Hydroxybutanoyl-CoA. (S)-3-Hydroxybutanoyl-CoA <=> Crotonoyl-CoA + H2O (R03026, EC 4.2.1.17). Catalysed by 3-hydroxyacyl-CoA dehydrogenase / enoyl-CoA hydratase / 3-hydroxybutyryl-CoA epimerase: fadJ; 3-hydroxyacyl-CoA dehydrogenase / enoyl-CoA hydratase / 3-hydroxybutyryl-CoA epimerase / enoyl-CoA isomerase: fadB.
- (S)-3-Hydroxybutanoyl-CoA <=> Acetoacetyl-CoA. (S)-3-Hydroxybutanoyl-CoA + NAD+ <=> Acetoacetyl-CoA + NADH + H+ (R01975, EC 1.1.1.35). Catalysed by 3-hydroxyacyl-CoA dehydrogenase / enoyl-CoA hydratase / 3-hydroxybutyryl-CoA epimerase: fadJ; 3-hydroxyacyl-CoA dehydrogenase / enoyl-CoA hydratase / 3-hydroxybutyryl-CoA epimerase / enoyl-CoA isomerase: fadB.
- Pyruvate => Phosphoenolpyruvate. ATP + Pyruvate + H2O <=> AMP + Phosphoenolpyruvate + Orthophosphate (R00199, EC 2.7.9.2). Catalysed by pyruvate, water dikinase: VF_1242.
- D-Fructose 6-phosphate => D-Fructose 1,6-bisphosphate. ATP + D-Fructose 6-phosphate <=> ADP + D-Fructose 1,6-bisphosphate (R00756, EC 2.7.1.11). Catalysed by 6-phosphofructokinase 1: pfkA (VF_2340).
- (S)-Malate <=> Pyruvate. (S)-Malate + NAD+ <=> Pyruvate + CO2 + NADH + H+ (R00214, EC 1.1.1.38). Catalysed by malate dehydrogenase (oxaloacetate-decarboxylating): maeA (VF_1558).
- Acetate => Acetyl-CoA. ATP + Acetate + CoA <=> AMP + Diphosphate + Acetyl-CoA (R00235, EC 6.2.1.1). Catalysed by acetyl-CoA synthetase: acs (VF_2383).
- Formate + Tetrahydrofolate => 10-Formyltetrahydrofolate. Tetrahydrofolate + Formate + ATP <=> ADP + Orthophosphate + 10-Formyltetrahydrofolate (R00943, EC 6.3.4.3). Catalysed by formate--tetrahydrofolate ligase: fhs (VF_1793).
- 10-Formyltetrahydrofolate => 5,10-Methenyltetrahydrofolate. 5,10-Methenyltetrahydrofolate + H2O <=> 10-Formyltetrahydrofolate + H+ (R01655, EC 3.5.4.9). Catalysed by methylenetetrahydrofolate dehydrogenase (NADP+) / methenyltetrahydrofolate cyclohydrolase: folD (VF_1770).
- 5,10-Methenyltetrahydrofolate => 5,10-Methylenetetrahydrofolate. 5,10-Methylenetetrahydrofolate + NADP+ <=> 5,10-Methenyltetrahydrofolate + NADPH (R01220, EC 1.5.1.5). Catalysed by methylenetetrahydrofolate dehydrogenase (NADP+) / methenyltetrahydrofolate cyclohydrolase: folD.
- 5,10-Methylenetetrahydrofolate => 5-Methyltetrahydrofolate. 5-Methyltetrahydrofolate + NAD+ <=> 5,10-Methylenetetrahydrofolate + NADH + H+ (R07168, EC 1.5.1.54). Catalysed by methylenetetrahydrofolate reductase (NADH): metF (VF_2309).
- (S)-Malate <=> Pyruvate + CO2. (S)-Malate + NADP+ <=> Pyruvate + CO2 + NADPH + H+ (R00216, EC 1.1.1.40). Catalysed by malate dehydrogenase (oxaloacetate-decarboxylating)(NADP+): maeB (VF_2272).
- D-Ribose 5-phosphate <=> 5-Phospho-alpha-D-ribose 1-diphosphate. ATP + D-Ribose 5-phosphate <=> AMP + 5-Phospho-alpha-D-ribose 1-diphosphate (R01049, EC 2.7.6.1). Catalysed by ribose-phosphate pyrophosphokinase: prs (VF_0764).
- (Z)-But-2-ene-1,2,3-tricarboxylate <=> (2S,3R)-3-Hydroxybutane-1,2,3-tricarboxylate. (2S,3R)-3-Hydroxybutane-1,2,3-tricarboxylate <=> (Z)-But-2-ene-1,2,3-tricarboxylate + H2O (R04425, EC 4.2.1.99). Catalysed by aconitate hydratase 2 / 2-methylisocitrate dehydratase: acnB.
- Pyruvate => Acetyl-CoA. Pyruvate + CoA + NAD+ <=> Acetyl-CoA + CO2 + NADH + H+ (R00209, EC 1.2.1.104). Catalysed by pyruvate dehydrogenase E1 component: aceE (VF_2181); dihydrolipoyl dehydrogenase: lpd, VF_2301; pyruvate dehydrogenase E2 component (dihydrolipoyllysine-residue acetyltransferase): aceF (VF_2179).
- Crotonoyl-CoA => Butanoyl-CoA. Butanoyl-CoA + NAD+ <=> Crotonoyl-CoA + NADH + H+ (R01171, EC 1.3.1.44). Catalysed by enoyl-[acyl-carrier protein] reductase / trans-2-enoyl-CoA reductase (NAD+): VF_0888.
- 2-Oxoglutarate => Succinyl-CoA. 2-Oxoglutarate + CoA + NAD+ <=> Succinyl-CoA + CO2 + NADH + H+ (R08549, EC 1.2.1.105). Catalysed by 2-oxoglutarate dehydrogenase E1 component: sucA; dihydrolipoyl dehydrogenase: lpd, VF_2301; 2-oxoglutarate dehydrogenase E2 component (dihydrolipoamide succinyltransferase): sucB.
- alpha-D-Glucose 6-phosphate <=> beta-D-Fructose 6-phosphate (R02740, EC 5.3.1.9). Catalysed by glucose-6-phosphate isomerase: pgi.
- L-Serine => Ammonia + Pyruvate. L-Serine <=> Pyruvate + Ammonia (R00220, EC 4.3.1.17, 4.3.1.19). Catalysed by L-serine dehydratase: sdaA (VF_1176), VF_A0966; threonine dehydratase: ilvA (VF_2560).
- Ammonia => Carbamoyl phosphate. ATP + Ammonia + HCO3- <=> ADP + Carbamoyl phosphate + H2O (R00150, EC 2.7.2.2). Catalysed by carbamate kinase: ybcF (VF_A1146).
- Formate => CO2. Formate + NAD+ <=> H+ + CO2 + NADH (R00519, EC 1.17.1.9). Catalysed by formate dehydrogenase major subunit: fdnG (VF_1360), fdhF (VF_A0251); formate dehydrogenase iron-sulfur subunit: fdnH (VF_1359); formate dehydrogenase subunit gamma: fdnI (VF_1358).
- Formaldehyde => Formate. S-Formylglutathione + H2O <=> Formate + Glutathione (R00527, EC 3.1.2.12). Catalysed by S-formylglutathione hydrolase: yeiG (VF_0644).
- Formaldehyde => Formate. Glutathione + Formaldehyde <=> S-(Hydroxymethyl)glutathione (R06982, EC 4.4.1.22). Catalysed by S-(hydroxymethyl)glutathione synthase: VF_A0007.
- Formaldehyde => Formate. S-(Hydroxymethyl)glutathione + NAD+ <=> S-Formylglutathione + NADH + H+ (R06983, EC 1.1.1.284). Catalysed by S-(hydroxymethyl)glutathione dehydrogenase / alcohol dehydrogenase: frmA (VF_0645), VF_0648.

Modules complete in this genome
- Serine biosynthesis, glycerate-3P => serine (M00020)
- Cysteine biosynthesis, serine => cysteine (M00021)
- Citrate cycle, first carbon oxidation, oxaloacetate => 2-oxoglutarate (M00010)
- Citrate cycle, second carbon oxidation, 2-oxoglutarate => oxaloacetate (M00011)
- Glyoxylate cycle (M00012)
- Glycolysis, core module involving three-carbon compounds (M00002)
- Pentose phosphate pathway (Pentose phosphate cycle) (M00004)
- PRPP biosynthesis, ribose-5P => PRPP (M00005)
- Pentose phosphate pathway, oxidative phase, glucose-6P => ribulose-5P (M00006)
- Pentose phosphate pathway, non-oxidative phase, fructose-6P => ribose-5P (M00007)
- Citrate cycle (TCA cycle, Krebs cycle) (M00009)
- Glycine cleavage system (M00621)
- Phosphate acetyltransferase-acetate kinase pathway, acetyl-CoA => acetate (M00579)
- CAM (Crassulacean acid metabolism), dark (M00168)
- Pyruvate oxidation, pyruvate => acetyl-CoA (M00307)
